160422_test (tlawrence3/Tasmanian-Devil): Transport, Peroxisomal
Organism: Saccharomyces cerevisiae S288C
17 reactions and 1 gene.
The model file names no subsystems; reactions are grouped by the subsystem or pathway that their identifiers have in BiGG, VMH, KEGG or MetaCyc, so a group may be only a fragment of its pathway.

1. Acetylcarnitine transport out of peroxisome
   O_Acetylcarnitine [peroxisome] => O_Acetylcarnitine [cytosol]

2. AKG transporter  peroxisome
   2_Oxoglutarate [cytosol] <=> 2_Oxoglutarate [peroxisome]

3. Aspartate glutamate peroxisomal shuttle
   L_Aspartate [cytosol] + L_Glutamate [peroxisome] <=> L_Aspartate [peroxisome] + L_Glutamate [cytosol]

4. AMPATP transporter  peroxisomal
   AMP [peroxisome] + ATP [cytosol] + H [peroxisome] => AMP [cytosol] + ATP [peroxisome] + H [cytosol]
   Genes: ANT1

5. ADPATP transporter  peroxisomal
   ADP [peroxisome] + ATP [cytosol] + H [peroxisome] => ADP [cytosol] + ATP [peroxisome] + H [cytosol]
   Genes: ANT1

6. Carnitine acetylcarnitine carrier  peroxisomal
   O_Acetylcarnitine [peroxisome] + L_Carnitine [cytosol] => O_Acetylcarnitine [cytosol] + L_Carnitine [peroxisome]

7. Carnitine transport into peroxsiome
   L_Carnitine [cytosol] => L_Carnitine [peroxisome]

8. Cystathione peroxisomal transport
   L_Cystathionine [cytosol] <=> L_Cystathionine [peroxisome]

9. Glyoxylate transport  peroxisomal
   Glyoxylate [cytosol] <=> Glyoxylate [peroxisome]

10. H2O transport  peroxisomal
   H2O [cytosol] <=> H2O [peroxisome]

11. Homocysteine peroxisomal transport via proton symport
   H [cytosol] + L_Homocysteine [cytosol] <=> H [peroxisome] + L_Homocysteine [peroxisome]

12. Ammonia peroxisomal transport
   Ammonium [cytosol] <=> Ammonium [peroxisome]

13. Phosphate peroxisomal transport via proton symport
   H [cytosol] + Phosphate [cytosol] <=> H [peroxisome] + Phosphate [peroxisome]

14. Oxidized thioredoxin peroxisomal transport via diffusion
   Oxidized_thioredoxin [cytosol] <=> Oxidized_thioredoxin [peroxisome]

15. Reduced thioredoxin peroxisomal transport via diffusion
   Reduced_thioredoxin [cytosol] <=> Reduced_thioredoxin [peroxisome]

16. Citratemalate antiport into peroxisome
   Citrate [peroxisome] + L_Malate [cytosol] <=> Citrate [cytosol] + L_Malate [peroxisome]

17. Malateoxaloacetate shuttle
   L_Malate [peroxisome] + Oxaloacetate [cytosol] <=> L_Malate [cytosol] + Oxaloacetate [peroxisome]